Glyoxylate and dicarboxylate metabolism in Prevotella melaninogenica ATCC 25845
Subsystem of AGORA 1.03 Prevotella melaninogenica ATCC 25845, a genome-scale metabolic model of Prevotella melaninogenica ATCC 25845. It holds 3 reactions and 5 genes.

1. Glycoaldehyde:CO2 ligase
   CO2 + glycolaldehyde -> H+ + 3-hydroxypyruvate  (cytosol)
   Genes: g.2241.peg.26

2. Glycerate Kinase, EC 2.7.1.165, 2.7.1.31
   ATP + D-glycerate -> D-Glycerate 2-phosphate + ADP + H+  (cytosol)
   Genes: g.2241.peg.563

3. Phosphoglycolate Phosphatase, EC 3.1.3.18
   2-phosphonatoglycolate(3-) + H2O -> glycolate + phosphate  (cytosol)
   Genes: g.2241.peg.98 or g.2241.peg.704 or g.2241.peg.1175

Genes: g.2241.peg.26, g.2241.peg.563, g.2241.peg.98, g.2241.peg.704, g.2241.peg.1175